Pyruvate metabolism in Francisella tularensis subsp. mediasiatica (strain FSC147)
Subsystem of Path2Models BMID000000140947, a genome-scale metabolic model of Francisella tularensis subsp. mediasiatica (strain FSC147). It holds 27 reactions and 27 genes.
The model assigns no subsystems; reactions are grouped by the KEGG pathway of their KEGG reaction, so a group may be only a fragment of its pathway. Arrows are two-way because the pipeline did not curate directions.

1. acetyl-CoA:phosphate acetyltransferase, EC 2.3.1.8
   CoA + acetyl phosphate(2-) <=> acetyl-CoA(4-) + phosphate  (intracellular)
   Genes: FTM_1720

2. acetyl-CoA:enzyme N6-(dihydrolipoyl)lysine S-acetyltransferase, EC 2.3.1.12
   dihydrolipoylprotein + acetyl-CoA(4-) <=> CoA + [Dihydrolipoyllysine-residue acetyltransferase] S-acetyldihydrolipoyllysine  (intracellular)
   Genes: FTM_0414 or FTM_0413 or FTM_0415

3. R03270, EC 1.2.4.1
   H(+) + [Dihydrolipoyllysine-residue acetyltransferase] S-acetyldihydrolipoyllysine + Thiamine diphosphate <=> 2-Hydroxyethyl-ThPP + Enzyme N6-(lipoyl)lysine  (intracellular)
   Genes: FTM_0413 or FTM_0414 or FTM_0415

4. pyruvate:thiamin diphosphate acetaldehydetransferase (decarboxylating), EC 1.2.4.1, 2.2.1.6, 4.1.1.1
   H(+) + H(+) + pyruvate + Thiamine diphosphate <=> CO(2) + 2-Hydroxyethyl-ThPP  (intracellular)
   Genes: FTM_0413 or FTM_1216 or FTM_0414 or FTM_0415

5. ATP:oxaloacetate carboxy-lyase (transphosphorylating;phosphoenolpyruvate-forming), EC 4.1.1.49
   CO(2) + ADP + phosphoenolpyruvate <=> ATP + oxaloacetate  (intracellular)
   Genes: FTM_1454

6. (S)-malate:NAD+ oxidoreductase, EC 1.1.1.299, 1.1.1.37, 1.1.1.38
   H(+) + NADH(2-) + oxaloacetate <=> NAD(+) + (S)-malate  (intracellular)
   Genes: FTM_1149

7. (S)-malate hydro-lyase (fumarate-forming), EC 4.2.1.2
   H2O + fumarate(2-) <=> (S)-malate  (intracellular)
   Genes: FTM_0301 or FTM_1546

8. (S)-malate:NAD+ oxidoreductase (decarboxylating), EC 1.1.1.38, 1.1.1.39, 1.1.1.40, 4.1.1.3
   NAD(+) + (S)-malate <=> NADH(2-) + CO(2) + pyruvate  (intracellular)
   Genes: FTM_0505

9. pyruvate:ferredoxin 2-oxidoreductase (CoA-acetylating), EC 1.2.7.-, 1.2.7.1
   H(+) + CO(2) + reduced ferredoxin + acetyl-CoA(4-) <=> CoA + oxidized ferredoxin + pyruvate  (intracellular)
   Genes: FTM_0413 or FTM_0414 or FTM_0415

10. ATP:pyruvate 2-O-phosphotransferase, EC 2.7.1.40
   pyruvate + ATP <=> H(+) + ADP + phosphoenolpyruvate  (intracellular)
   Genes: FTM_0656 or FTM_0295

11. ATP:pyruvate,phosphate phosphotransferase, EC 2.7.9.1
   pyruvate + ATP + phosphate <=> H(+) + diphosphate(3-) + AMP + phosphoenolpyruvate  (intracellular)
   Genes: FTM_1625

12. NTP:pyruvate O2-phosphotransferase, EC 2.7.1.40
   pyruvate + ribonucleoside triphosphate <=> ribonucleoside diphosphate + phosphoenolpyruvate  (intracellular)
   Genes: FTM_0656

13. phosphate:oxaloacetate carboxy-lyase (adding phosphate;phosphoenolpyruvate-forming), EC 4.1.1.31
   H(+) + oxaloacetate + phosphate <=> CO(2) + H2O + phosphoenolpyruvate  (intracellular)
   Genes: FTM_1454

14. GTP:oxaloacetate carboxy-lyase (adding GTP;phosphoenolpyruvate-forming), EC 4.1.1.32
   H(+) + oxaloacetate + GTP <=> CO(2) + GDP(2-) + phosphoenolpyruvate  (intracellular)
   Genes: FTM_1454

15. ITP:oxaloacetate carboxy-lyase (adding ITP; phosphoenolpyruvate-forming), EC 4.1.1.32, 4.1.1.49
   H(+) + CO(2) + phosphoenolpyruvate + IDP <=> ITP(3-) + oxaloacetate  (intracellular)
   Genes: FTM_1454

16. (S)-Lactate:oxaloacetate oxidoreductase, EC 1.1.99.7
   pyruvate + (S)-malate <=> (S)-lactate + oxaloacetate  (intracellular)
   Genes: FTM_1166 or FTM_1549

17. (S)-Lactate:ferricytochrome-c 2-oxidoreductase, EC 1.1.2.3
   2 H(+) + pyruvate + 2 ferrocytochrome c <=> (S)-lactate + 2 ferricytochrome c  (intracellular)
   Genes: FTM_1166 or FTM_1549

18. (S)-Lactate:NAD+ oxidoreductase, EC 1.1.1.27
   H(+) + NADH(2-) + pyruvate <=> (S)-lactate + NAD(+)  (intracellular)
   Genes: FTM_1166 or FTM_1549

19. enzyme N6-(dihydrolipoyl)lysine:NAD+ oxidoreductase, EC 1.8.1.4
   H(+) + NADH(2-) + Enzyme N6-(lipoyl)lysine <=> dihydrolipoylprotein + NAD(+)  (intracellular)
   Genes: FTM_0415 or FTM_0140 or FTM_0141 or FTM_0413 or FTM_0414

20. (S)-malate:NADP+ oxidoreductase, EC 1.1.1.299, 1.1.1.82
   H(+) + oxaloacetate + NADPH <=> NADP(+) + (S)-malate  (intracellular)
   Genes: FTM_1149

21. ATP:pyruvate,water phosphotransferase, EC 2.7.9.2
   H2O + pyruvate + ATP <=> 2 H(+) + AMP + phosphoenolpyruvate + phosphate  (intracellular)
   Genes: FTM_0656

22. diphosphate:acetate phosphotransferase, EC 2.7.2.12
   acetyl phosphate(2-) + phosphate <=> diphosphate(3-) + acetate  (intracellular)
   Genes: FTM_1721

23. ATP:acetate phosphotransferase, EC 2.7.2.1, 2.7.2.15
   acetyl phosphate(2-) + ADP <=> acetate + ATP  (intracellular)
   Genes: FTM_1721

24. Acetyl-CoA:formate C-acetyltransferase, EC 1.97.1.4, 2.3.1.54
   CoA + pyruvate <=> acetyl-CoA(4-) + formate  (intracellular)
   Genes: FTM_0413 or FTM_0414 or FTM_0415

25. Acetyl-CoA:carbon-dioxide ligase (ADP-forming), EC 6.4.1.2
   H(+) + malonyl-CoA(5-) + ADP + phosphate <=> acetyl-CoA(4-) + ATP + bicarbonate  (intracellular)
   Genes: FTM_0294 or FTM_0399 or FTM_1430 or FTM_1431

26. (R)-S-Lactoylglutathione hydrolase, EC 3.1.2.6
   H(+) + (R)-lactate + glutathione <=> (R)-S-lactoylglutathionate(1-) + H2O  (intracellular)
   Genes: FTM_0616

27. Succinate:ubiquinone oxidoreductase, EC 1.3.5.1
   succinate(2-) + Ubiquinone <=> Ubiquinol + fumarate(2-)  (intracellular)
   Genes: FTM_0136 or FTM_0137 or FTM_0138 or FTM_0139